One subsystem of Path2Models BMID000000140948, a genome-scale metabolic model of Bifidobacterium longum (strain DJO10A): 4 reactions and 2 genes.
The model assigns no subsystems; reactions are grouped by the KEGG pathway of their KEGG reaction, so a group may be only a fragment of its pathway. Arrows are two-way because the pipeline did not curate directions.

1. Biotinyl-5'-AMP:apo-[carboxylase] ligase (AMP-forming), EC 6.3.4.10, 6.3.4.11, 6.3.4.15, 6.3.4.9
   H(+) + AMP + Holo-[carboxylase] <=> biotinyl-5'-AMP + Apo-[carboxylase]  (intracellular)
   Genes: BLD_1629

2. biotin:CoA ligase (AMP-forming), EC 6.2.1.11, 6.3.4.10, 6.3.4.11, 6.3.4.15, 6.3.4.9
   H(+) + ATP + biotin <=> diphosphate(3-) + biotinyl-5'-AMP  (intracellular)
   Genes: BLD_1629

3. 3-hydroxyglutaryl-[acp]-methyl-ester:NADP+ oxidoreductase, EC 1.1.1.100
   H(+) + NADPH + 3-Ketoglutaryl-[acp] methyl ester <=> NADP(+) + 3-Hydroxyglutaryl-[acp] methyl ester  (intracellular)
   Genes: BLD_1306

4. 3-hydroxypimeloyl-[acp]-methyl-ester:NADP+ oxidoreductase, EC 1.1.1.100
   H(+) + NADPH + 3-Ketopimeloyl-[acp] methyl ester <=> NADP(+) + 3-Hydroxypimeloyl-[acp] methyl ester  (intracellular)
   Genes: BLD_1306

Genes: BLD_1629, BLD_1306

Subsystem: Biotin metabolism